One subsystem of GintestinalisAssemblageBGS_B (maureencarey/paradigm), a genome-scale metabolic model of an organism or community that the file does not name: 5 reactions and 5 genes.
The model file names no subsystems; reactions are grouped by the subsystem or pathway that their identifiers have in BiGG, VMH, KEGG or MetaCyc, so a group may be only a fragment of its pathway.

1. L-alanine transaminase, EC 2.6.1.2
   2-Oxoglutarate + L-Alanine => L-Glutamate + Pyruvate  (cytosol)
   Genes: GSB_12150-t26_1-p1 or GSB_153019-t26_1-p1

2. Aspartate transaminase, EC 2.6.1.1
   2-Oxoglutarate + L-Aspartate => L-Glutamate + Oxaloacetate  (cytosol)
   Genes: GSB_12150-t26_1-p1 or GSB_91056-t26_1-p1

3. E L-alanine-alpha-keto acid aminotransferase, EC 2.6.1.12
   L-Alanine + Oxaloacetate => L-Aspartate + Pyruvate  (cytosol)

4. Asparagine synthetase, EC 6.3.5.4, 6.3.1.1
   L-Aspartate + ATP + Ammonium => AMP + L-Asparagine + H+ + Diphosphate  (cytosol)

5. L-asparaginase, EC 3.5.1.1, 3.5.5.4, 3.5.1.38
   L-Asparagine + H2O => L-Aspartate + Ammonium  (cytosol)
   Genes: GSB_14547-t26_1-p1 or GSB_7865-t26_1-p1

Genes: GSB_12150-t26_1-p1, GSB_153019-t26_1-p1, GSB_91056-t26_1-p1, GSB_14547-t26_1-p1, GSB_7865-t26_1-p1

Subsystem: Alanine and Aspartate Metabolism